One subsystem of CA (cumbof/muODE), a genome-scale metabolic model of an organism or community that the file does not name: 6 reactions and 1 gene.

reaction | equation | compartment | EC | gene rule | PMID
alanine racemase | L-Alanine <=> D-Alanine | cytosol | 5.1.1.10, 5.1.1.1 | AAVN02000009_1_4 | -
glutamine racemase | L-Glutamine <=> D-Glutamine | cytosol | 5.1.1.10, 5.1.1.1 | AAVN02000009_1_4 | -
serine racemase | L-Serine <=> D-Serine | cytosol | 5.1.1.10, 5.1.1.1 | AAVN02000009_1_4 | -
ornithine racemase | Ornithine <=> D-Ornithine | cytosol | 5.1.1.10, 5.1.1.1 | AAVN02000009_1_4 | -
2-Amino-3-mercaptopropionic acid racemase | L-Cysteine <=> D-Cysteine | cytosol | 5.1.1.10, 5.1.1.1 | AAVN02000009_1_4 | -
amino-acid racemase | L-Amino acid <=> D-Amino acid | cytosol | 5.1.1.10, 5.1.1.1 | AAVN02000009_1_4 | -

Subsystem: ansatrienin biosynthesis